One subsystem of GCA_000020225.1 (dienerlab/2026_strain_course), a genome-scale metabolic model of an organism or community that the file does not name: 4 reactions and 1 gene.

1. Isopentenyl-diphosphate delta3-delta2-isomerase, EC 5.3.3.2
   Isopentenyldiphosphate ⇌ DMAPP  (cytosol)

2. Dimethylallyl-diphosphate:isopentenyl-diphosphate, EC 2.5.1.1
   Isopentenyldiphosphate + DMAPP ⇌ PPi + H+ + Geranyldiphosphate  (cytosol)
   Genes: CP001071_1_1266

3. Geranyl-diphosphate:isopentenyl-diphosphate geranyltrans-transferase, EC 2.5.1.10
   Isopentenyldiphosphate + Geranyldiphosphate → PPi + H+ + Farnesyldiphosphate  (cytosol)
   Genes: CP001071_1_1266

4. Isopentenyl phosphate isomerase, EC 5.3.3.2
   Isopentenyl phosphate ⇌ DMAP  (cytosol)

Subsystem: bisabolene biosynthesis (engineered)